Exchange and demand reactions in an organism or community that the file does not name
Subsystem of GCF_964063385.1_Latilactobacillus_curvatus_J116_protein_gapfilled_noO2_appliedMedium (Shinzen31/content), a genome-scale metabolic model of an organism or community that the file does not name. It holds 75 reactions.

Boundary reactions, extracellular space, both ways: Ca2+; Zn2+; Putrescine; Mg; BIOT; Heme; Calomide; Riboflavin; Mn2+; fe3; Thiamin; Cl-; Ubiquinone-8; BET; K+; Cu2+; Spermidine; H2S2O3; Enterobactin; Fe-enterochlin; H+; Sucrose; Glycerol; LACT; O2; L-methionine R-oxide; Sorbitol; D-Mannose; Co2+; crotonobetaine; Galactose; GLUM; ARSENOBETAINE; L-Methionine S-oxide; CELB; Cd2+; XAN; two linked disacharide pentapeptide murein units (uncrosslinked, middle of chain); L-Methionine; N-Acetyl-D-glucosamine; D-Glucose; Allantoin; D-Methionine; Choline; Pb; Uracil; L-Glutamine; Hg2+; Gly-Cys; Na+; Carnitine; L-Arginine; Ornithine; Butyro-betaine; Salicin; Cytosine; L-Aspartate; D-Ribose; L-Lysine; Phosphate; L-Glutamate; D-Fructose; Dulcose; Methanol; Choline sulfate; CO2; D-Mannitol; TRHL; H2O; Maltose; Ursin.

Boundary reactions, extracellular space, leaves the system: Cobinamide; hexacosanoate; Bactoprenyl diphosphate.

Boundary reactions, cytosol, leaves the system: Biomass.